AGORA2 Enterococcus faecalis B1933: Butanoate metabolism
Organism: Enterococcus faecalis B1933
3 reactions and 2 genes.

1. acetolactate decarboxylase (ACLDC), EC 4.1.1.5
   (S)-2-Acetolactate + proton -> (R)-Acetoin + Carbon dioxide  (cytosol)
   Genes: SO9_RS10460

2. acetoin dehydrogenase complex (ACTNDH), EC 2.3.1.190
   (R)-Acetoin + Coenzyme A + Nicotinamide adenine dinucleotide <-> Acetaldehyde + Acetyl-CoA + proton + Nicotinamide adenine dinucleotide - reduced  (cytosol)

3. Butyrate kinase, reversible (BUTKr), EC 2.7.2.7
   ATP + Butyrate <-> ADP + Butanoyl phosphate  (cytosol)
   Genes: SO9_RS12615

Genes: SO9_RS10460, SO9_RS12615